blankName (saracardoso/Metabolic_Models): Acylglycerides metabolism
Organism: Homo sapiens
21 reactions and 39 genes.

1. MAR00001, EC 3.1.1.34, 3.1.1.23
   chylomicron -> chylomicron remnant + 77243 TAG-chylomicron pool  (extracellular)
   Genes: MGLL or ABHD12 or SDC1 or HSPG2 or ABHD6 or LPL or GPIHBP1
   Evidence: PMID 3942763, 1279089, 5057882, 8728311, 16200213 Closed in the default model.

2. MAR00002, EC 3.1.1.34
   H2O + TAG-chylomicron pool -> 1,2-diacylglycerol-chylomicron pool + fatty acid-chylomicron pool  (extracellular)
   Genes: LPL
   KEGG R02250 Closed in the default model.

3. MAR00003, EC 3.1.1.3
   1,2-diacylglycerol-chylomicron pool + H2O -> 1-acylglycerol-chylomicron pool + fatty acid-chylomicron pool  (extracellular)
   Genes: PNPLA4 or LIPE or PNPLA3 or LIPG or AADAC or DAGLA or DAGLB or LIPC or CEL or PNLIP or PNPLA2 or LIPF or PNLIPRP1 or PNLIPRP3 or PNLIPRP2
   Evidence: PMID 11040182, 1379598, 11812220, 15224187
   KEGG R02687 Closed in the default model.

4. MAR00005, EC 3.1.1.23
   1-acylglycerol-chylomicron pool + H2O -> glycerol + fatty acid-chylomicron pool  (cytosol)
   Genes: MGLL or ABHD12 or ABHD6
   Evidence: PMID 2318975, 15272052, 8526865, 889853, 9341166
   KEGG R01351 Closed in the default model.

5. MAR00449, EC 1.1.5.3
   FAD + sn-glycerol-3-phosphate -> DHAP + FADH2  (mitochondria)
   Genes: GPD2
   Evidence: PMID 7821823, 8687421, 8163052
   KEGG R00848; MetaNetX MNXR99875

6. MAR00668, EC 3.1.1.3
   1,2-diacylglycerol-LD-PI pool + H2O -> 1-acylglycerol-LD-PI pool + H+ + fatty acid pool  (cytosol)
   Genes: PNPLA4 or LIPE or PNPLA3 or LIPG or AADAC or DAGLA or DAGLB or LIPC or CEL or PNLIP or PNPLA2 or LIPF or PNLIPRP1 or PNLIPRP3 or PNLIPRP2
   Evidence: PMID 11812220, 15224187
   KEGG R02687

7. MAR00683, EC 3.1.1.23
   1-acylglycerol-LD-PI pool + H2O -> glycerol + H+ + fatty acid pool  (cytosol)
   Genes: MGLL or ABHD12 or ABHD6
   Evidence: PMID 15272052, 8526865, 889853, 9341166
   KEGG R01351

8. MAR00669, EC 3.1.1.3
   1,2-diacylglycerol-LD-PC pool + H2O -> 1-acylglycerol-LD-PC pool + H+ + fatty acid pool  (cytosol)
   Genes: PNPLA4 or LIPE or PNPLA3 or LIPG or AADAC or DAGLA or DAGLB or LIPC or CEL or PNLIP or PNPLA2 or LIPF or PNLIPRP1 or PNLIPRP3 or PNLIPRP2
   Evidence: PMID 11812220, 15224187
   KEGG R02687

9. MAR00680, EC 3.1.1.23
   1-acylglycerol-LD-PC pool + H2O -> glycerol + H+ + fatty acid pool  (cytosol)
   Genes: MGLL or ABHD12 or ABHD6
   Evidence: PMID 15272052, 8526865, 889853, 9341166
   KEGG R01351 Closed in the default model.

10. MAR00670, EC 3.1.1.3
   1,2-diacylglycerol-LD-PE pool + H2O -> 1-acylglycerol-LD-PE pool + H+ + fatty acid pool  (cytosol)
   Genes: PNPLA4 or LIPE or PNPLA3 or LIPG or AADAC or DAGLA or DAGLB or LIPC or CEL or PNLIP or PNPLA2 or LIPF or PNLIPRP1 or PNLIPRP3 or PNLIPRP2
   Evidence: PMID 11812220, 15224187
   KEGG R02687

11. MAR00681, EC 3.1.1.23
   1-acylglycerol-LD-PE pool + H2O -> glycerol + H+ + fatty acid pool  (cytosol)
   Genes: MGLL or ABHD12 or ABHD6
   Evidence: PMID 15272052, 8526865, 889853, 9341166
   KEGG R01351 Closed in the default model.

12. MAR00671, EC 3.1.1.3
   1,2-diacylglycerol-LD-PS pool + H2O -> 1-acylglycerol-LD-PS pool + H+ + fatty acid pool  (cytosol)
   Genes: PNPLA4 or LIPE or PNPLA3 or LIPG or AADAC or DAGLA or DAGLB or LIPC or CEL or PNLIP or PNPLA2 or LIPF or PNLIPRP1 or PNLIPRP3 or PNLIPRP2
   Evidence: PMID 11812220, 15224187
   KEGG R02687

13. MAR00682, EC 3.1.1.23
   1-acylglycerol-LD-PS pool + H2O -> glycerol + H+ + fatty acid pool  (cytosol)
   Genes: MGLL or ABHD12 or ABHD6
   Evidence: PMID 15272052, 8526865, 889853, 9341166
   KEGG R01351 Closed in the default model.

14. MAR00672, EC 3.1.1.3
   1,2-diacylglycerol-LD-SM pool + H2O -> 1-acylglycerol-LD-SM pool + H+ + fatty acid pool  (cytosol)
   Genes: PNPLA4 or LIPE or PNPLA3 or LIPG or AADAC or DAGLA or DAGLB or LIPC or CEL or PNLIP or PNPLA2 or LIPF or PNLIPRP1 or PNLIPRP3 or PNLIPRP2
   Evidence: PMID 11812220, 15224187
   KEGG R02687

15. MAR00684, EC 3.1.1.23
   1-acylglycerol-LD-SM pool + H2O -> glycerol + H+ + fatty acid pool  (cytosol)
   Genes: MGLL or ABHD12 or ABHD6
   Evidence: PMID 15272052, 8526865, 889853, 9341166
   KEGG R01351 Closed in the default model.

16. MAR07588, EC 2.3.1.42
   DHAP + acyl-CoA pool -> acylglycerone-phosphate + CoA  (cytosol)
   Genes: GNPAT
   KEGG R01013; MetaNetX MNXR97362

17. MAR00604, EC 2.7.1.107
   1,2-diacylglycerol-LD-TAG pool + ATP -> ADP + H+ + phosphatidate-LD-TAG pool  (cytosol)
   Genes: DGKG or DGKA or DGKD or DGKH or DGKB or DGKQ or DGKZ or DGKE or DGKI or DGKK
   KEGG R02240 Closed in the default model.

18. MAR00605, EC 2.3.1.20, 2.3.1.22
   1,2-diacylglycerol-LD-TAG pool + acyl-CoA pool -> CoA + TAG-LD pool  (cytosol)
   Genes: DGAT2 or MOGAT3 or MOGAT1 or MOGAT2 or DGAT1
   Evidence: PMID 9789033
   KEGG R02251 Closed in the default model.

19. MAR00665, EC 3.1.1.3
   H2O + TAG-LD pool -> 1,2-diacylglycerol-LD-TAG pool + H+ + fatty acid pool  (cytosol)
   Genes: PNPLA4 or LIPE or PNPLA3 or LIPG or AADAC or DAGLA or DAGLB or LIPC or CEL or PNLIP or PNPLA2 or LIPF or PNLIPRP1 or PNLIPRP3 or PNLIPRP2
   Evidence: PMID 11812220, 15224187
   KEGG R02250 Closed in the default model.

20. MAR00667, EC 3.1.1.3
   1,2-diacylglycerol-LD-TAG pool + H2O -> 1-acylglycerol-LD-TG1 pool + H+ + fatty acid pool  (cytosol)
   Genes: PNPLA4 or LIPE or PNPLA3 or LIPG or AADAC or DAGLA or DAGLB or LIPC or CEL or PNLIP or PNPLA2 or LIPF or PNLIPRP1 or PNLIPRP3 or PNLIPRP2
   Evidence: PMID 11812220, 15224187
   KEGG R02687

21. MAR00679, EC 3.1.1.23
   1-acylglycerol-LD-TG1 pool + H2O -> glycerol + H+ + fatty acid pool  (cytosol)
   Genes: MGLL or ABHD12 or ABHD6
   Evidence: PMID 15272052, 8526865, 889853, 9341166
   KEGG R01351 Closed in the default model.

Genes: MGLL, ABHD12, SDC1, HSPG2, ABHD6, LPL, GPIHBP1, PNPLA4, LIPE, PNPLA3, LIPG, AADAC, DAGLA, DAGLB, LIPC, CEL, PNLIP, PNPLA2, LIPF, PNLIPRP1, PNLIPRP3, PNLIPRP2, GPD2, DGKG, DGKA, DGKD, DGKH, DGKB, DGKQ, DGKZ, DGKE, DGKI, DGKK, DGAT2, MOGAT3, MOGAT1, MOGAT2, DGAT1, GNPAT